A1R12 (sirno/misosoup): Glycine and Serine Metabolism
Organism: an organism or community that the file does not name
5 reactions and 6 genes.
The model file names no subsystems; reactions are grouped by the subsystem or pathway that their identifiers have in BiGG, VMH, KEGG or MetaCyc, so a group may be only a fragment of its pathway.

1. Glycerate kinase, EC 2.7.1.31
   ATP + (R)-Glycerate => D-Glycerate 2-phosphate + ADP + H+  (cytosol)

2. Phosphoglycerate dehydrogenase, EC 1.1.1.95
   3-Phospho-D-glycerate + Nicotinamide adenine dinucleotide => 3-Phosphohydroxypyruvate + H+ + Nicotinamide adenine dinucleotide - reduced  (cytosol)
   Genes: SEED_fig_6666666_304712_peg_1826 and SEED_fig_6666666_304712_peg_2326

3. Phosphoserine transaminase, EC 2.6.1.52
   3-Phosphohydroxypyruvate + L-Glutamate => 2-Oxoglutarate + O-Phospho-L-serine  (cytosol)
   Genes: SEED_fig_6666666_304712_peg_2129

4. Phosphoserine phosphatase (L-serine), EC 3.1.3.3
   H2O + O-Phospho-L-serine => Phosphate + L-Serine  (cytosol)
   Genes: SEED_fig_6666666_304712_peg_1748

5. L-serine deaminase, EC 4.3.1.19
   L-Serine => Ammonium + Pyruvate  (cytosol)
   Genes: SEED_fig_6666666_304712_peg_114 or SEED_fig_6666666_304712_peg_2351